De Novo Triacylglycerol Biosynthesis TG(22:0/18:1(11Z)/18:1(11Z)) (PW135739)

Organism: Mus musculus
Category: Metabolic
Propagated by homology from PW020555

Summary:
A triglyceride (TG, triacylglycerol, TAG, or triacylglyceride) is an ester derived from glycerol and three fatty acids. Triglycerides are the main constituents of body fat in humans and other animals, as well as vegetable fat. They are also present in the blood to enable the bidirectional transference of adipose fat and blood glucose from the liver, and are a major component of human skin oils. (Wikipedia) De novo biosynthesis of triglycerides is also known as the phosphatidic acid pathway, and it is mainly associated with the liver and adipose tissue. All membrane-localized enzymes are coloured dark green in the image. First, dihydroxyacetone phosphate (or glycerone phosphate) from glycolysis is used by the cytosolic enzyme glycerol-3-phosphate dehydrogenase [NAD(+)] to synthesize sn-glycerol 3-phosphate. Second, the mitochondrial outer membrane enzyme glycerol-3-phosphate acyltransferase esterifies an acyl-group to the sn-1 position of sn-glycerol 3-phosphate to form 1-acyl-sn-glycerol 3-phosphate (lysophosphatidic acid or LPA). The next three steps are localized to the endoplasmic reticulum membrane. The enzyme 1-acyl-sn-glycerol-3-phosphate acyltransferase converts LPA into phosphatidic acid (1,2-diacyl-sn-glycerol 3-phosphate) by esterifying an acyl-group to the sn-2 position of the glycerol backbone. Next, magnesium-dependent phosphatidate phosphatase catalyzes the conversion of phosphatidic acid into diacylglycerol. Last, the enzyme diacylglycerol O-acyltransferase synthesizes triacylglycerol from diacylglycerol and a fatty acyl-CoA.

Proteins:
Glycerol-3-phosphate dehydrogenase [NAD(+)], cytoplasmic (Gpd1, P13707)

Metabolites:
cis-Vaccenoyl-CoA; Coenzyme A; DG(22:0/18:1(11Z)/0:0); Dihydroxyacetone phosphate; Docosanoyl-CoA; Glycerol 3-phosphate; Hydrogen Ion; LysoPA(22:0/0:0); NAD; NADH; PA(22:0/18:1(11Z)); Phosphate; TG(22:0/18:1(11Z)/18:1(11Z)); Water

Reactions among these elements:
1. Dihydroxyacetone phosphate + NADH => Glycerol 3-phosphate + NAD; catalysed by Glycerol-3-phosphate dehydrogenase [NAD(+)], cytoplasmic (Gpd1)
2. Docosanoyl-CoA + Glycerol 3-phosphate => Coenzyme A + LysoPA(22:0/0:0); catalysed by Glycerol-3-phosphate acyltransferase (Gpam)
3. LysoPA(22:0/0:0) + cis-Vaccenoyl-CoA => Coenzyme A + PA(22:0/18:1(11Z)); catalysed by 1-Acyl-sn-glycerol-3-phosphate acyltransferase
4. PA(22:0/18:1(11Z)) + Water => DG(22:0/18:1(11Z)/0:0) + Phosphate; catalysed by Phosphatidate phosphatase
5. DG(22:0/18:1(11Z)/0:0) + cis-Vaccenoyl-CoA => TG(22:0/18:1(11Z)/18:1(11Z)) + Coenzyme A; catalysed by Diacylglycerol O-acyltransferase